Pathway: Carbon metabolism - Pasteurella aerogenes
KEGG pathway paet01200
Organism: Pasteurella aerogenes (Prokaryotes > Bacteria > other Gammaproteobacteria > unclassified Pasteurellaceae)
Projected from a reference pathway through KEGG orthologs, so not all of it need apply to this organism.
Class: Pathway map

[Pentose phosphate pathway (Pentose phosphate cycle) (module M00004, complete in this genome)]
1) beta-D-Glucose 6-phosphate => D-Glucono-1,5-lactone 6-phosphate. beta-D-Glucose 6-phosphate + NADP+ <=> D-Glucono-1,5-lactone 6-phosphate + NADPH + H+ (R02736, EC 1.1.1.363, 1.1.1.49). Catalysed by glucose-6-phosphate 1-dehydrogenase: zwf (NCTC13378_01896). Alternatively: beta-D-Glucose 6-phosphate + NAD+ <=> D-Glucono-1,5-lactone 6-phosphate + NADH + H+ (R10907, EC 1.1.1.363). Catalysed by glucose-6-phosphate 1-dehydrogenase: zwf.
2) D-Glucono-1,5-lactone 6-phosphate => 6-Phospho-D-gluconate. D-Glucono-1,5-lactone 6-phosphate + H2O <=> 6-Phospho-D-gluconate (R02035, EC 3.1.1.31). Catalysed by 6-phosphogluconolactonase: pgl (NCTC13378_01895).
3) 6-Phospho-D-gluconate => D-Ribulose 5-phosphate. 6-Phospho-D-gluconate + NADP+ <=> D-Ribulose 5-phosphate + CO2 + NADPH + H+ (R01528, EC 1.1.1.44). Catalysed by 6-phosphogluconate dehydrogenase: gnd (NCTC13378_01892). Alternatively: 6-Phospho-D-gluconate + NAD+ <=> D-Ribulose 5-phosphate + CO2 + NADH + H+ (R10221, EC 1.1.1.343). Catalysed by 6-phosphogluconate dehydrogenase: gnd.
4) D-Ribulose 5-phosphate <=> D-Xylulose 5-phosphate (R01529, EC 5.1.3.1). Catalysed by ribulose-phosphate 3-epimerase: dod_2 (NCTC13378_01449).
5) From the product of step 3: D-Ribulose 5-phosphate <=> D-Ribose 5-phosphate. D-Ribose 5-phosphate <=> D-Ribulose 5-phosphate (R01056, EC 5.3.1.6). Catalysed by ribose 5-phosphate isomerase A: rpiA (NCTC13378_01554).
6) D-Ribose 5-phosphate + D-Xylulose 5-phosphate <=> Sedoheptulose 7-phosphate + D-Glyceraldehyde 3-phosphate. Sedoheptulose 7-phosphate + D-Glyceraldehyde 3-phosphate <=> D-Ribose 5-phosphate + D-Xylulose 5-phosphate (R01641, EC 2.2.1.1). Catalysed by transketolase: tktB (NCTC13378_00070).
7) Sedoheptulose 7-phosphate + D-Glyceraldehyde 3-phosphate <=> D-Erythrose 4-phosphate + D-Fructose 6-phosphate (R08575, EC 2.2.1.2). Catalysed by transaldolase: talA (NCTC13378_01823).
8) D-Erythrose 4-phosphate + D-Xylulose 5-phosphate <=> D-Fructose 6-phosphate + D-Glyceraldehyde 3-phosphate. D-Fructose 6-phosphate + D-Glyceraldehyde 3-phosphate <=> D-Erythrose 4-phosphate + D-Xylulose 5-phosphate (R01067, EC 2.2.1.1). Catalysed by transketolase: tktB.
9) D-Fructose 6-phosphate <=> alpha-D-Glucose 6-phosphate. alpha-D-Glucose 6-phosphate <=> D-Fructose 6-phosphate (R13199, EC 5.3.1.9). Catalysed by glucose-6-phosphate isomerase: pgi (NCTC13378_00946).
10) alpha-D-Glucose 6-phosphate <=> beta-D-Glucose 6-phosphate (R02739, EC 5.3.1.9). Catalysed by glucose-6-phosphate isomerase: pgi.

[Citrate cycle (TCA cycle, Krebs cycle) (module M00009, complete in this genome)]
1) Acetyl-CoA + Oxaloacetate <=> Citrate. Citrate + CoA <=> Acetyl-CoA + H2O + Oxaloacetate (R00351, EC 2.3.3.1). Catalysed by citrate synthase: gltA (NCTC13378_01132).
2) Citrate => Isocitrate. Citrate <=> cis-Aconitate + H2O (R01325, EC 4.2.1.3). Catalysed by aconitate hydratase 2 / 2-methylisocitrate dehydratase: acnB (NCTC13378_01198). Then: Isocitrate <=> cis-Aconitate + H2O (R01900, EC 4.2.1.3). Catalysed by aconitate hydratase 2 / 2-methylisocitrate dehydratase: acnB. Alternatively: Citrate <=> Isocitrate (R01324, EC 4.2.1.3). Catalysed by aconitate hydratase 2 / 2-methylisocitrate dehydratase: acnB.
3) Isocitrate => 2-Oxoglutarate. Isocitrate + NADP+ <=> Oxalosuccinate + NADPH + H+ (R01899, EC 1.1.1.42). Catalysed by isocitrate dehydrogenase: icd (NCTC13378_01244). Then: Oxalosuccinate <=> 2-Oxoglutarate + CO2 (R00268, EC 1.1.1.42). Catalysed by isocitrate dehydrogenase: icd. Alternatively: Isocitrate + NADP+ <=> 2-Oxoglutarate + CO2 + NADPH + H+ (R00267, EC 1.1.1.42). Catalysed by isocitrate dehydrogenase: icd.
4) 2-Oxoglutarate + Enzyme N6-(lipoyl)lysine => [Dihydrolipoyllysine-residue succinyltransferase] S-succinyldihydrolipoyllysine. 2-Oxoglutarate + Thiamin diphosphate <=> 3-Carboxy-1-hydroxypropyl-ThPP + CO2 (R00621, EC 1.2.4.2). Catalysed by 2-oxoglutarate dehydrogenase E1 component: sucA (NCTC13378_01130). Then: 3-Carboxy-1-hydroxypropyl-ThPP + Enzyme N6-(lipoyl)lysine <=> [Dihydrolipoyllysine-residue succinyltransferase] S-succinyldihydrolipoyllysine + Thiamin diphosphate (R03316, EC 1.2.4.2). Catalysed by 2-oxoglutarate dehydrogenase E1 component: sucA. Alternatively: 2-Oxoglutarate + Enzyme N6-(lipoyl)lysine <=> [Dihydrolipoyllysine-residue succinyltransferase] S-succinyldihydrolipoyllysine + CO2 (R01700, EC 1.2.4.2). Catalysed by 2-oxoglutarate dehydrogenase E1 component: sucA.
5) [Dihydrolipoyllysine-residue succinyltransferase] S-succinyldihydrolipoyllysine => Succinyl-CoA + Enzyme N6-(dihydrolipoyl)lysine. Succinyl-CoA + Enzyme N6-(dihydrolipoyl)lysine <=> CoA + [Dihydrolipoyllysine-residue succinyltransferase] S-succinyldihydrolipoyllysine (R02570, EC 2.3.1.61). Catalysed by 2-oxoglutarate dehydrogenase E2 component (dihydrolipoamide succinyltransferase): sucB (NCTC13378_01129).
6) Enzyme N6-(dihydrolipoyl)lysine => Enzyme N6-(lipoyl)lysine. Enzyme N6-(dihydrolipoyl)lysine + NAD+ <=> Enzyme N6-(lipoyl)lysine + NADH + H+ (R07618, EC 1.8.1.4). Catalysed by dihydrolipoyl dehydrogenase: lpd (NCTC13378_00626).
7) Succinyl-CoA <=> Succinate. ATP + Succinate + CoA <=> ADP + Orthophosphate + Succinyl-CoA (R00405, EC 6.2.1.5). Catalysed by succinyl-CoA synthetase alpha subunit: sucD (NCTC13378_01127); succinyl-CoA synthetase beta subunit: sucC (NCTC13378_01128).
8) Succinate <=> Fumarate. Quinone + Succinate <=> Hydroquinone + Fumarate (R02164, EC 1.3.5.1). Catalysed by succinate dehydrogenase flavoprotein subunit: frdA (NCTC13378_00423); succinate dehydrogenase iron-sulfur subunit: frdB (NCTC13378_00422); succinate dehydrogenase subunit C: frdC (NCTC13378_00421); succinate dehydrogenase subunit D: frdD (NCTC13378_00420).
9) Fumarate <=> (S)-Malate. (S)-Malate <=> Fumarate + H2O (R01082, EC 4.2.1.2). Catalysed by fumarate hydratase subunit alpha: ttdA (NCTC13378_00680); fumarate hydratase subunit beta: fumA (NCTC13378_00681); fumarate hydratase, class II: fumC (NCTC13378_01081).
10) (S)-Malate <=> Oxaloacetate. (S)-Malate + NAD+ <=> Oxaloacetate + NADH + H+ (R00342, EC 1.1.1.37). Catalysed by malate dehydrogenase: mdh (NCTC13378_01089).

[Glycolysis, core module involving three-carbon compounds (module M00002, complete in this genome)]
1) Glycerone phosphate <=> D-Glyceraldehyde 3-phosphate. D-Glyceraldehyde 3-phosphate <=> Glycerone phosphate (R01015, EC 5.3.1.1). Catalysed by triosephosphate isomerase (TIM): tpiA1 (NCTC13378_02093).
2) D-Glyceraldehyde 3-phosphate <=> 3-Phospho-D-glyceroyl phosphate. D-Glyceraldehyde 3-phosphate + Orthophosphate + NAD+ <=> 3-Phospho-D-glyceroyl phosphate + NADH + H+ (R01061, EC 1.2.1.12). Catalysed by glyceraldehyde 3-phosphate dehydrogenase (phosphorylating): gapA (NCTC13378_00145).
3) 3-Phospho-D-glyceroyl phosphate <=> 3-Phospho-D-glycerate. ATP + 3-Phospho-D-glycerate <=> ADP + 3-Phospho-D-glyceroyl phosphate (R01512, EC 2.7.2.3). Catalysed by phosphoglycerate kinase: pgk (NCTC13378_01606).
4) 3-Phospho-D-glycerate <=> 2-Phospho-D-glycerate. 2-Phospho-D-glycerate <=> 3-Phospho-D-glycerate (R01518, EC 5.4.2.11). Catalysed by 2,3-bisphosphoglycerate-dependent phosphoglycerate mutase: gpmA (NCTC13378_01835).
5) 2-Phospho-D-glycerate <=> Phosphoenolpyruvate. 2-Phospho-D-glycerate <=> Phosphoenolpyruvate + H2O (R00658, EC 4.2.1.11). Catalysed by enolase 1/2/3: eno (NCTC13378_01940).
6) Phosphoenolpyruvate => Pyruvate. ATP + Pyruvate <=> ADP + Phosphoenolpyruvate (R00200, EC 2.7.1.40). Catalysed by pyruvate kinase: pykA (NCTC13378_00828).

[Entner-Doudoroff pathway, glucose-6P => glyceraldehyde-3P + pyruvate (module M00008, complete in this genome)]
1) beta-D-Glucose 6-phosphate => D-Glucono-1,5-lactone 6-phosphate. Reaction R02736 (zwf), as in step 1 of module M00004.
2) D-Glucono-1,5-lactone 6-phosphate => 6-Phospho-D-gluconate. Reaction R02035 (pgl), as in step 2 of module M00004.
3) 6-Phospho-D-gluconate => 2-Dehydro-3-deoxy-6-phospho-D-gluconate. 6-Phospho-D-gluconate <=> 2-Dehydro-3-deoxy-6-phospho-D-gluconate + H2O (R02036, EC 4.2.1.12). Catalysed by phosphogluconate dehydratase: ilvD_1 (NCTC13378_01177).
4) 2-Dehydro-3-deoxy-6-phospho-D-gluconate <=> D-Glyceraldehyde 3-phosphate + Pyruvate (R05605, EC 4.1.2.14). Catalysed by 2-dehydro-3-deoxyphosphogluconate aldolase / (4S)-4-hydroxy-2-oxoglutarate aldolase: eda2_1 (NCTC13378_01178), eda2_2 (NCTC13378_01844).

[Serine biosynthesis, glycerate-3P => serine (module M00020, complete in this genome)]
1) 3-Phospho-D-glycerate => 3-Phosphonooxypyruvate. 3-Phospho-D-glycerate + NAD+ <=> 3-Phosphonooxypyruvate + NADH + H+ (R01513, EC 1.1.1.95). Catalysed by D-3-phosphoglycerate dehydrogenase / 2-oxoglutarate reductase: serA_1 (NCTC13378_01555).
2) 3-Phosphonooxypyruvate => O-Phospho-L-serine. O-Phospho-L-serine + 2-Oxoglutarate <=> 3-Phosphonooxypyruvate + L-Glutamate (R04173, EC 2.6.1.52). Catalysed by phosphoserine aminotransferase: serC (NCTC13378_00392).
3) O-Phospho-L-serine => L-Serine. O-Phospho-L-serine + H2O <=> L-Serine + Orthophosphate (R00582, EC 3.1.3.3). Catalysed by phosphoserine phosphatase: serB (NCTC13378_01567).

[Cysteine biosynthesis, serine => cysteine (module M00021, complete in this genome)]
1) L-Serine => O-Acetyl-L-serine. L-Serine + Acetyl-CoA <=> O-Acetyl-L-serine + CoA (R00586, EC 2.3.1.30). Catalysed by serine O-acetyltransferase: cysE (NCTC13378_01628).
2) O-Acetyl-L-serine + Hydrogen sulfide => L-Cysteine. O-Acetyl-L-serine + Hydrogen sulfide <=> L-Cysteine + Acetate (R00897, EC 2.5.1.47). Catalysed by cysteine synthase: cysK (NCTC13378_00388).

[Phosphate acetyltransferase-acetate kinase pathway, acetyl-CoA => acetate (module M00579, complete in this genome)]
1) Acetyl-CoA <=> Acetyl phosphate. Acetyl-CoA + Orthophosphate <=> CoA + Acetyl phosphate (R00230, EC 2.3.1.8). Catalysed by phosphate acetyltransferase: pta (NCTC13378_00682).
2) Acetyl phosphate <=> Acetate. ATP + Acetate <=> ADP + Acetyl phosphate (R00315, EC 2.7.2.1). Catalysed by acetate kinase: ackA (NCTC13378_00683).

[Reductive pentose phosphate cycle (Calvin cycle) (module M00165, partly present)]
1) CO2 + D-Ribulose 1,5-bisphosphate => 3-Phospho-D-glycerate. Reaction R00024. No gene is listed for this step.
2) 3-Phospho-D-glycerate <=> 3-Phospho-D-glyceroyl phosphate. Reaction R01512 (pgk), as in step 3 of module M00002.
3) 3-Phospho-D-glyceroyl phosphate <=> D-Glyceraldehyde 3-phosphate. Reaction R01061 (gapA), as in step 2 of module M00002.
4) D-Glyceraldehyde 3-phosphate <=> Glycerone phosphate. Reaction R01015 (tpiA1), as in step 1 of module M00002.
5) D-Glyceraldehyde 3-phosphate + Glycerone phosphate <=> D-Fructose 1,6-bisphosphate. D-Fructose 1,6-bisphosphate <=> Glycerone phosphate + D-Glyceraldehyde 3-phosphate (R01068, EC 4.1.2.13). Catalysed by fructose-bisphosphate aldolase, class II: fba (NCTC13378_01605).
6) D-Fructose 1,6-bisphosphate => D-Fructose 6-phosphate. D-Fructose 1,6-bisphosphate + H2O <=> D-Fructose 6-phosphate + Orthophosphate (R00762, EC 3.1.3.11). Catalysed by fructose-1,6-bisphosphatase II: glpX (NCTC13378_01935); fructose-1,6-bisphosphatase I: fbp (NCTC13378_01340).
7) D-Fructose 6-phosphate + D-Glyceraldehyde 3-phosphate <=> D-Erythrose 4-phosphate + D-Xylulose 5-phosphate. Reaction R01067 (tktB), as in step 8 of module M00004.
8) D-Erythrose 4-phosphate + Glycerone phosphate => Sedoheptulose 1,7-bisphosphate. Sedoheptulose 1,7-bisphosphate <=> Glycerone phosphate + D-Erythrose 4-phosphate (R01829, EC 4.1.2.13). Catalysed by fructose-bisphosphate aldolase, class II: fba.
9) From the product of step 7: D-Erythrose 4-phosphate + D-Fructose 6-phosphate <=> Sedoheptulose 7-phosphate + D-Glyceraldehyde 3-phosphate. Reaction R08575 (talA), as in step 7 of module M00004.
10) From the product of step 8: Sedoheptulose 1,7-bisphosphate => Sedoheptulose 7-phosphate. Reaction R01845. No gene is listed for this step.
11) Sedoheptulose 7-phosphate + D-Glyceraldehyde 3-phosphate <=> D-Ribose 5-phosphate + D-Xylulose 5-phosphate. Reaction R01641 (tktB), as in step 6 of module M00004.
12) D-Ribose 5-phosphate <=> D-Ribulose 5-phosphate. Reaction R01056 (rpiA), as in step 5 of module M00004.
13) From the product of step 11: D-Xylulose 5-phosphate <=> D-Ribulose 5-phosphate. Reaction R01529 (dod_2), as in step 4 of module M00004.
14) D-Ribulose 5-phosphate => D-Ribulose 1,5-bisphosphate. Reaction R01523. No gene is listed for this step.

[Formaldehyde assimilation, serine pathway (module M00346, partly present)]
1) Glycine => L-Serine. 5,10-Methylenetetrahydrofolate + Glycine + H2O <=> Tetrahydrofolate + L-Serine (R00945, EC 2.1.2.1). Catalysed by glycine hydroxymethyltransferase: glyA (NCTC13378_01124).
2) L-Serine => Hydroxypyruvate. Reaction R00588. No gene is listed for this step.
3) Hydroxypyruvate => D-Glycerate. D-Glycerate + NAD+ <=> Hydroxypyruvate + NADH + H+ (R01388, EC 1.1.1.29). Catalysed by glycerate dehydrogenase: NCTC13378_00953.
4) D-Glycerate => 2-Phospho-D-glycerate. Reaction R08572. No gene is listed for this step.
5) 2-Phospho-D-glycerate <=> Phosphoenolpyruvate. Reaction R00658 (eno), as in step 5 of module M00002.
6) Phosphoenolpyruvate => Oxaloacetate. Orthophosphate + Oxaloacetate <=> H2O + Phosphoenolpyruvate + CO2 (R00345, EC 4.1.1.31). Catalysed by phosphoenolpyruvate carboxylase: ppc (NCTC13378_00999).
7) Oxaloacetate <=> (S)-Malate. Reaction R00342 (mdh), as in step 10 of module M00009.
8) (S)-Malate => L-Malyl-CoA. Reaction R01256. No gene is listed for this step.
9) L-Malyl-CoA <=> Glyoxylate. Reaction R00473. No gene is listed for this step.
10) Glyoxylate => Glycine. Reaction R00588. No gene is listed for this step.

[Further reactions]
Acetyl-CoA => Malonyl-CoA. ATP + Acetyl-CoA + HCO3- <=> ADP + Orthophosphate + Malonyl-CoA (R00742, EC 6.4.1.2). Catalysed by acetyl-CoA carboxylase, biotin carboxylase subunit: accC (NCTC13378_00202); acetyl-CoA carboxylase carboxyl transferase subunit alpha: accA (NCTC13378_01074); acetyl-CoA carboxylase carboxyl transferase subunit beta: accD (NCTC13378_00651); acetyl-CoA carboxylase biotin carboxyl carrier protein: accB_1 (NCTC13378_00201), accB_2 (NCTC13378_01618).
D-Fructose 6-phosphate => D-Fructose 1,6-bisphosphate. ATP + D-Fructose 6-phosphate <=> ADP + D-Fructose 1,6-bisphosphate (R00756, EC 2.7.1.11). Catalysed by 6-phosphofructokinase 1: pfkA (NCTC13378_00081).
Hydrogen peroxide => Oxygen. 2 Hydrogen peroxide <=> Oxygen + 2 H2O (R00009, EC 1.11.1.6). Catalysed by catalase: katA (NCTC13378_00101).
Glycine => Ammonia. Glycine + Tetrahydrofolate + NAD+ <=> 5,10-Methylenetetrahydrofolate + Ammonia + CO2 + NADH + H+ (R01221, EC 1.4.1.27). Catalysed by dihydrolipoyl dehydrogenase: lpd.
Acetate => Acetyl-CoA. ATP + Acetate + CoA <=> AMP + Diphosphate + Acetyl-CoA (R00235, EC 6.2.1.1). Catalysed by acetyl-CoA synthetase: acsA (NCTC13378_00373).
CO2 => Formate. CO2 + Hydrogen <=> Formate (R12754, EC 1.17.98.5). Catalysed by formate dehydrogenase (hydrogenase) / hydrogen-dependent carbon dioxide reductase: fdxG (NCTC13378_00579).
10-Formyltetrahydrofolate => 5,10-Methenyltetrahydrofolate. 5,10-Methenyltetrahydrofolate + H2O <=> 10-Formyltetrahydrofolate + H+ (R01655, EC 3.5.4.9). Catalysed by methylenetetrahydrofolate dehydrogenase (NADP+) / methenyltetrahydrofolate cyclohydrolase: folD (NCTC13378_00414).
5,10-Methenyltetrahydrofolate => 5,10-Methylenetetrahydrofolate. 5,10-Methylenetetrahydrofolate + NADP+ <=> 5,10-Methenyltetrahydrofolate + NADPH (R01220, EC 1.5.1.5). Catalysed by methylenetetrahydrofolate dehydrogenase (NADP+) / methenyltetrahydrofolate cyclohydrolase: folD.
5,10-Methylenetetrahydrofolate => 5-Methyltetrahydrofolate. 5-Methyltetrahydrofolate + NAD+ <=> 5,10-Methylenetetrahydrofolate + NADH + H+ (R07168, EC 1.5.1.54). Catalysed by methylenetetrahydrofolate reductase (NADH): metF (NCTC13378_01095).
3-Oxopropanoate => Acetyl-CoA. 3-Oxopropanoate + CoA + NAD+ <=> Acetyl-CoA + CO2 + NADH + H+ (R00705, EC 1.2.1.18, 1.2.1.27). Catalysed by malonate-semialdehyde dehydrogenase (acetylating) / methylmalonate-semialdehyde dehydrogenase: hpcC (NCTC13378_01490).
3-Oxopropanoate => Acetyl-CoA. 3-Oxopropanoate + CoA + NADP+ <=> Acetyl-CoA + CO2 + NADPH + H+ (R00706, EC 1.2.1.18). Catalysed by malonate-semialdehyde dehydrogenase (acetylating) / methylmalonate-semialdehyde dehydrogenase: hpcC.
2-Dehydro-3-deoxy-D-gluconate => 2-Dehydro-3-deoxy-6-phospho-D-gluconate. ATP + 2-Dehydro-3-deoxy-D-gluconate <=> ADP + 2-Dehydro-3-deoxy-6-phospho-D-gluconate (R01541, EC 2.7.1.45). Catalysed by 2-dehydro-3-deoxygluconokinase: kdgK (NCTC13378_01845).
Oxaloacetate => Phosphoenolpyruvate. ATP + Oxaloacetate <=> ADP + Phosphoenolpyruvate + CO2 (R00341, EC 4.1.1.49). Catalysed by phosphoenolpyruvate carboxykinase (ATP): pckA (NCTC13378_01969).
(S)-Malate <=> Pyruvate + CO2. (S)-Malate + NADP+ <=> Pyruvate + CO2 + NADPH + H+ (R00216, EC 1.1.1.40). Catalysed by malate dehydrogenase (oxaloacetate-decarboxylating)(NADP+): maeB (NCTC13378_01601).
Dihydrolipoylprotein => Lipoylprotein. Dihydrolipoylprotein + NAD+ <=> Lipoylprotein + NADH + H+ (R03815, EC 1.8.1.4). Catalysed by dihydrolipoyl dehydrogenase: lpd.
D-Ribose 5-phosphate <=> 5-Phospho-alpha-D-ribose 1-diphosphate. ATP + D-Ribose 5-phosphate <=> AMP + 5-Phospho-alpha-D-ribose 1-diphosphate (R01049, EC 2.7.6.1). Catalysed by ribose-phosphate pyrophosphokinase: prs (NCTC13378_00499).
(Z)-But-2-ene-1,2,3-tricarboxylate <=> (2S,3R)-3-Hydroxybutane-1,2,3-tricarboxylate. (2S,3R)-3-Hydroxybutane-1,2,3-tricarboxylate <=> (Z)-But-2-ene-1,2,3-tricarboxylate + H2O (R04425, EC 4.2.1.99). Catalysed by aconitate hydratase 2 / 2-methylisocitrate dehydratase: acnB.
Pyruvate => Acetyl-CoA. Pyruvate + CoA + NAD+ <=> Acetyl-CoA + CO2 + NADH + H+ (R00209, EC 1.2.1.104). Catalysed by pyruvate dehydrogenase E1 component: aceE (NCTC13378_00624); dihydrolipoyl dehydrogenase: lpd; pyruvate dehydrogenase E2 component (dihydrolipoyllysine-residue acetyltransferase): aceF (NCTC13378_00625).
2-Oxoglutarate => Succinyl-CoA. 2-Oxoglutarate + CoA + NAD+ <=> Succinyl-CoA + CO2 + NADH + H+ (R08549, EC 1.2.1.105). Catalysed by 2-oxoglutarate dehydrogenase E1 component: sucA; dihydrolipoyl dehydrogenase: lpd; 2-oxoglutarate dehydrogenase E2 component (dihydrolipoamide succinyltransferase): sucB.
alpha-D-Glucose 6-phosphate <=> beta-D-Fructose 6-phosphate (R02740, EC 5.3.1.9). Catalysed by glucose-6-phosphate isomerase: pgi.
L-Serine => Ammonia + Pyruvate. L-Serine <=> Pyruvate + Ammonia (R00220, EC 4.3.1.17, 4.3.1.19). Catalysed by L-serine dehydratase: sdaA (NCTC13378_02048); threonine dehydratase: ilvA (NCTC13378_01445).
Formate => CO2. Formate + NAD+ <=> H+ + CO2 + NADH (R00519, EC 1.17.1.9). Catalysed by formate dehydrogenase iron-sulfur subunit: fdxH_2 (NCTC13378_00905); formate dehydrogenase subunit gamma: fdxI (NCTC13378_00906).
D-Gluconic acid => 6-Phospho-D-gluconate. ATP + D-Gluconic acid <=> ADP + 6-Phospho-D-gluconate (R01737, EC 2.7.1.12). Catalysed by gluconokinase: idnK (NCTC13378_01176).
Formaldehyde => Formate. S-Formylglutathione + H2O <=> Formate + Glutathione (R00527, EC 3.1.2.12). Catalysed by S-formylglutathione hydrolase: frmB (NCTC13378_01249).
Formaldehyde => Formate. S-(Hydroxymethyl)glutathione + NAD+ <=> S-Formylglutathione + NADH + H+ (R06983, EC 1.1.1.284). Catalysed by S-(hydroxymethyl)glutathione dehydrogenase / alcohol dehydrogenase: idnD_2 (NCTC13378_01248).
D-Glucono-1,5-lactone => D-Gluconic acid. D-Glucono-1,5-lactone + H2O <=> D-Gluconic acid (R01519, EC 3.1.1.17). Catalysed by gluconolactonase: gnl (NCTC13378_00117).

[Modules complete in this genome]
Serine biosynthesis, glycerate-3P => serine (M00020)
Cysteine biosynthesis, serine => cysteine (M00021)
Citrate cycle, first carbon oxidation, oxaloacetate => 2-oxoglutarate (M00010)
Citrate cycle, second carbon oxidation, 2-oxoglutarate => oxaloacetate (M00011)
Glycolysis, core module involving three-carbon compounds (M00002)
Pentose phosphate pathway (Pentose phosphate cycle) (M00004)
PRPP biosynthesis, ribose-5P => PRPP (M00005)
Pentose phosphate pathway, oxidative phase, glucose-6P => ribulose-5P (M00006)
Pentose phosphate pathway, non-oxidative phase, fructose-6P => ribose-5P (M00007)
Entner-Doudoroff pathway, glucose-6P => glyceraldehyde-3P + pyruvate (M00008)
Citrate cycle (TCA cycle, Krebs cycle) (M00009)
Phosphate acetyltransferase-acetate kinase pathway, acetyl-CoA => acetate (M00579)
CAM (Crassulacean acid metabolism), dark (M00168)
Pyruvate oxidation, pyruvate => acetyl-CoA (M00307)
